Biosynthesis of nucleotide sugars - Haloarcula marismortui ATCC 43049
KEGG pathway hma01250
Organism: Haloarcula marismortui ATCC 43049 (Prokaryotes > Archaea > Methanobacteriota > Haloarcula)
Projected from a reference pathway through KEGG orthologs, so not all of it need apply to this organism.
Class: Pathway map

[UDP-GlcNAc biosynthesis, prokaryotes, Fru-6P => UDP-GlcNAc (module M00909, complete in this genome)]
Step 1: D-Fructose 6-phosphate => D-Glucosamine 6-phosphate. L-Glutamine + D-Fructose 6-phosphate <=> L-Glutamate + D-Glucosamine 6-phosphate (R00768, EC 2.6.1.16). Catalysed by glutamine---fructose-6-phosphate transaminase (isomerizing): glmS1 (rrnAC1587), glmS2 (rrnAC3235).
Step 2: D-Glucosamine 6-phosphate => alpha-D-Glucosamine 1-phosphate. alpha-D-Glucosamine 1-phosphate <=> D-Glucosamine 6-phosphate (R02060, EC 5.4.2.10). Catalysed by phosphoglucosamine mutase: manB1 (rrnAC2574).
Step 3: alpha-D-Glucosamine 1-phosphate => N-Acetyl-alpha-D-glucosamine 1-phosphate. Acetyl-CoA + alpha-D-Glucosamine 1-phosphate <=> CoA + N-Acetyl-alpha-D-glucosamine 1-phosphate (R05332, EC 2.3.1.157). Catalysed by UDP-N-acetylglucosamine diphosphorylase / glucose-1-phosphate thymidylyltransferase / UDP-N-acetylgalactosamine diphosphorylase / glucosamine-1-phosphate N-acetyltransferase / galactosamine-1-phosphate N-acetyltransferase: rffH1 (rrnAC1081).
Step 4: N-Acetyl-alpha-D-glucosamine 1-phosphate => UDP-N-acetyl-alpha-D-glucosamine. UTP + N-Acetyl-alpha-D-glucosamine 1-phosphate <=> Diphosphate + UDP-N-acetyl-alpha-D-glucosamine (R00416, EC 2.7.7.23). Catalysed by UDP-N-acetylglucosamine diphosphorylase / glucose-1-phosphate thymidylyltransferase / UDP-N-acetylgalactosamine diphosphorylase / glucosamine-1-phosphate N-acetyltransferase / galactosamine-1-phosphate N-acetyltransferase: rffH1.

[UDP-ManNAcA biosynthesis, UDP-GlcNAc => UDP-ManNAcA (module M01014, complete in this genome)]
Step 1: UDP-N-acetyl-alpha-D-glucosamine <=> UDP-N-acetyl-D-mannosamine (R00420, EC 5.1.3.14). Catalysed by UDP-N-acetylglucosamine 2-epimerase (non-hydrolysing): wecB (pNG7011).
Step 2: UDP-N-acetyl-D-mannosamine => UDP-N-acetyl-D-mannosaminouronate. UDP-N-acetyl-D-mannosamine + 2 NAD+ + H2O <=> UDP-N-acetyl-D-mannosaminouronate + 2 NADH + 2 H+ (R03317, EC 1.1.1.336). Catalysed by UDP-N-acetyl-D-mannosaminuronic acid dehydrogenase: ugd1 (pNG7012).

[UDP-GalNAc biosynthesis, Fru-6P => UDP-GalNAc (module M01002, partly present)]
Step 1: D-Fructose 6-phosphate => D-Glucosamine 6-phosphate. Reaction R00768 (glmS1, glmS2), as in step 1 of module M00909.
Step 2: D-Glucosamine 6-phosphate <=> D-Galactosamine 6-phosphate. Reaction R12220. No gene is listed for this step.
Step 3: D-Galactosamine 6-phosphate => alpha-D-Galactosamine 1-phosphate. Reaction R12221. No gene is listed for this step.
Step 4: alpha-D-Galactosamine 1-phosphate => N-Acetyl-alpha-D-galactosamine 1-phosphate. Acetyl-CoA + alpha-D-Galactosamine 1-phosphate <=> CoA + N-Acetyl-alpha-D-galactosamine 1-phosphate (R12242, EC 2.3.1.276). Catalysed by UDP-N-acetylglucosamine diphosphorylase / glucose-1-phosphate thymidylyltransferase / UDP-N-acetylgalactosamine diphosphorylase / glucosamine-1-phosphate N-acetyltransferase / galactosamine-1-phosphate N-acetyltransferase: rffH1.
Step 5: N-Acetyl-alpha-D-galactosamine 1-phosphate => UDP-N-acetyl-D-galactosamine. UTP + N-Acetyl-alpha-D-galactosamine 1-phosphate <=> Diphosphate + UDP-N-acetyl-D-galactosamine (R10183, EC 2.7.7.83). Catalysed by UDP-N-acetylglucosamine diphosphorylase / glucose-1-phosphate thymidylyltransferase / UDP-N-acetylgalactosamine diphosphorylase / glucosamine-1-phosphate N-acetyltransferase / galactosamine-1-phosphate N-acetyltransferase: rffH1.

[UDP-Glc biosynthesis, Glc => UDP-Glc (module M00549, partly present)]
Step 1: alpha-D-Glucose => alpha-D-Glucose 6-phosphate. ATP + alpha-D-Glucose <=> ADP + alpha-D-Glucose 6-phosphate (R01786, EC 2.7.1.2). Catalysed by glucokinase: glcK (rrnAC0547).
Step 2: alpha-D-Glucose 6-phosphate => D-Glucose 1-phosphate. D-Glucose 1-phosphate <=> alpha-D-Glucose 6-phosphate (R00959, EC 5.4.2.2). Catalysed by phosphomannomutase / phosphoglucomutase: manB3 (rrnAC2522).
Step 3: D-Glucose 1-phosphate => UDP-glucose. Reaction R00289. No gene is listed for this step.

[dTDP-L-Rha biosynthesis, Glc-1P => dTDP-L-Rha (module M00793, partly present)]
Step 1: D-Glucose 1-phosphate => dTDP-glucose. dTTP + D-Glucose 1-phosphate <=> Diphosphate + dTDP-glucose (R02328, EC 2.7.7.24). Catalysed by glucose-1-phosphate thymidylyltransferase: rffH4 (pNG7218), rffH2 (rrnAC0633), graD4b (rrnAC1960), rfbA (rrnAC2343), graD4c (rrnAC3232), rffH3 (rrnAC3238); UDP-N-acetylglucosamine diphosphorylase / glucose-1-phosphate thymidylyltransferase / UDP-N-acetylgalactosamine diphosphorylase / glucosamine-1-phosphate N-acetyltransferase / galactosamine-1-phosphate N-acetyltransferase: rffH1.
Step 2: dTDP-glucose => dTDP-4-oxo-6-deoxy-D-glucose. dTDP-glucose <=> dTDP-4-oxo-6-deoxy-D-glucose + H2O (R06513, EC 4.2.1.46). Catalysed by dTDP-glucose 4,6-dehydratase: rfbB1 (rrnAC1010), rffG (rrnAC1011), rfbB2 (rrnAC1572), rfbB3 (rrnAC2178).
Step 3: dTDP-4-oxo-6-deoxy-D-glucose => dTDP-4-dehydro-beta-L-rhamnose. Reaction R06514. No gene is listed for this step.
Step 4: dTDP-4-dehydro-beta-L-rhamnose => dTDP-L-rhamnose. Reaction R02777. No gene is listed for this step.

[GDP-Man biosynthesis, Man => GDP-Man (module M01015, partly present)]
Step 1: D-Mannose => D-Mannose 6-phosphate. Reaction R01326. No gene is listed for this step.
Step 2: D-Mannose 6-phosphate <=> D-Mannose 1-phosphate (R01818, EC 5.4.2.8). Catalysed by phosphomannomutase / phosphoglucomutase: manB3.
Step 3: D-Mannose 1-phosphate => GDP-mannose. GTP + D-Mannose 1-phosphate <=> Diphosphate + GDP-mannose (R00885, EC 2.7.7.13). Catalysed by mannose-1-phosphate guanylyltransferase: manC (rrnAC2742).

[Further reactions]
* UDP-glucose => UDP-glucuronate. UDP-glucose + H2O + 2 NAD+ <=> UDP-glucuronate + 2 NADH + 2 H+ (R00286, EC 1.1.1.22). Catalysed by UDPglucose 6-dehydrogenase: ugd2 (rrnAC3239).
* GDP-4-dehydro-6-deoxy-D-mannose => GDP-L-fucose. GDP-L-fucose + NADP+ <=> GDP-4-dehydro-6-deoxy-D-mannose + NADPH + H+ (R05692, EC 1.1.1.271). Catalysed by GDP-L-fucose synthase: rffG, galE8 (rrnAC1573).
* UDP-glucose <=> UDP-alpha-D-galactose (R00291, EC 5.1.3.2). Catalysed by UDP-glucose 4-epimerase: galE3 (pNG7014), galE (rrnAC0452), galE4 (rrnAC0855), galE2 (rrnAC2897), galE1 (rrnAC3259).
* alpha-D-Glucose 6-phosphate <=> D-Fructose 6-phosphate (R13199, EC 5.3.1.9). Catalysed by glucose-6-phosphate isomerase: pgi (rrnAC3210).
* UDP-glucose => UDP-6-sulfoquinovose. UDP-glucose + Sulfite <=> UDP-6-sulfoquinovose + H2O (R05775, EC 3.13.1.1). Catalysed by UDP-sulfoquinovose synthase: sqdB (rrnAC3246).

[Modules complete in this genome]
* UDP-GlcNAc biosynthesis, prokaryotes, Fru-6P => UDP-GlcNAc (M00909)
* UDP-ManNAcA biosynthesis, UDP-GlcNAc => UDP-ManNAcA (M01014)
